Pathway: Metabolic pathways - Campylobacter avium (part 4 of 5)
KEGG pathway cavi01100
Organism: Campylobacter avium (Prokaryotes > Bacteria > Campylobacterota > Campylobacter)
Projected from a reference pathway through KEGG orthologs, so not all of it need apply to this organism.

## UDP-Xyl/L-Ara biosynthesis, UDP-Glc => UDP-Xyl => UDP-L-Ala (module M00997, partly present)
(2) UDP-glucuronate <=> UDP-D-xylose. UDP-glucuronate <=> UDP-D-xylose + CO2 (R01384, EC 4.1.1.35). Catalysed by UDP-glucuronate decarboxylase: CAV_0283, CAV_0293, CAV_0297.
(3) UDP-D-xylose <=> UDP-L-arabinose. Reaction R01473. No gene is listed for this step.

## Further reactions
  Acetoacetyl-[acp] <=> (3R)-3-Hydroxybutanoyl-[acyl-carrier protein]. (3R)-3-Hydroxybutanoyl-[acyl-carrier protein] + NADP+ <=> Acetoacetyl-[acp] + NADPH + H+ (R04533, EC 1.1.1.100). Catalysed by 3-oxoacyl-[acyl-carrier protein] reductase: fabG, CAV_0869.
  (3R)-3-Hydroxybutanoyl-[acyl-carrier protein] <=> But-2-enoyl-[acyl-carrier protein]. (3R)-3-Hydroxybutanoyl-[acyl-carrier protein] <=> But-2-enoyl-[acyl-carrier protein] + H2O (R04428, EC 4.2.1.59). Catalysed by 3-hydroxyacyl-[acyl-carrier-protein] dehydratase: fabZ.
  Butyryl-[acp] + Malonyl-[acyl-carrier protein] <=> 3-Oxohexanoyl-[acp]. Butyryl-[acp] + Malonyl-[acyl-carrier protein] <=> 3-Oxohexanoyl-[acp] + CO2 + Acyl-carrier protein (R04952, EC 2.3.1.179). Catalysed by 3-oxoacyl-[acyl-carrier-protein] synthase II: fabF.
  3-Oxohexanoyl-[acp] <=> (3R)-3-Hydroxyhexanoyl-[acyl-carrier protein]. (3R)-3-Hydroxyhexanoyl-[acyl-carrier protein] + NADP+ <=> 3-Oxohexanoyl-[acp] + NADPH + H+ (R04953, EC 1.1.1.100). Catalysed by 3-oxoacyl-[acyl-carrier protein] reductase: fabG, CAV_0869.
  (3R)-3-Hydroxyhexanoyl-[acyl-carrier protein] <=> trans-Hex-2-enoyl-[acp]. (3R)-3-Hydroxyhexanoyl-[acyl-carrier protein] <=> trans-Hex-2-enoyl-[acp] + H2O (R04954, EC 4.2.1.59). Catalysed by 3-hydroxyacyl-[acyl-carrier-protein] dehydratase: fabZ.
  Hexanoyl-[acp] + Malonyl-[acyl-carrier protein] <=> 3-Oxooctanoyl-[acp]. Hexanoyl-[acp] + Malonyl-[acyl-carrier protein] <=> 3-Oxooctanoyl-[acp] + CO2 + Acyl-carrier protein (R04957, EC 2.3.1.179). Catalysed by 3-oxoacyl-[acyl-carrier-protein] synthase II: fabF.
  3-Oxooctanoyl-[acp] <=> (3R)-3-Hydroxyoctanoyl-[acyl-carrier protein]. (3R)-3-Hydroxyoctanoyl-[acyl-carrier protein] + NADP+ <=> 3-Oxooctanoyl-[acp] + NADPH + H+ (R04536, EC 1.1.1.100). Catalysed by 3-oxoacyl-[acyl-carrier protein] reductase: fabG, CAV_0869.
  (3R)-3-Hydroxyoctanoyl-[acyl-carrier protein] <=> trans-Oct-2-enoyl-[acp]. (3R)-3-Hydroxyoctanoyl-[acyl-carrier protein] <=> trans-Oct-2-enoyl-[acp] + H2O (R04537, EC 4.2.1.59). Catalysed by 3-hydroxyacyl-[acyl-carrier-protein] dehydratase: fabZ.
  Octanoyl-[acp] + Malonyl-[acyl-carrier protein] <=> 3-Oxodecanoyl-[acp]. Octanoyl-[acp] + Malonyl-[acyl-carrier protein] <=> 3-Oxodecanoyl-[acp] + CO2 + Acyl-carrier protein (R04960, EC 2.3.1.179). Catalysed by 3-oxoacyl-[acyl-carrier-protein] synthase II: fabF.
  3-Oxodecanoyl-[acp] <=> (3R)-3-Hydroxydecanoyl-[acyl-carrier protein]. (3R)-3-Hydroxydecanoyl-[acyl-carrier protein] + NADP+ <=> 3-Oxodecanoyl-[acp] + NADPH (R04534, EC 1.1.1.100). Catalysed by 3-oxoacyl-[acyl-carrier protein] reductase: fabG, CAV_0869.
  (3R)-3-Hydroxydecanoyl-[acyl-carrier protein] <=> trans-Dec-2-enoyl-[acp]. (3R)-3-Hydroxydecanoyl-[acyl-carrier protein] <=> trans-Dec-2-enoyl-[acp] + H2O (R04535, EC 4.2.1.59). Catalysed by 3-hydroxyacyl-[acyl-carrier-protein] dehydratase: fabZ.
  Decanoyl-[acp] + Malonyl-[acyl-carrier protein] <=> 3-Oxododecanoyl-[acp]. Decanoyl-[acp] + Malonyl-[acyl-carrier protein] <=> 3-Oxododecanoyl-[acp] + CO2 + Acyl-carrier protein (R04963, EC 2.3.1.179). Catalysed by 3-oxoacyl-[acyl-carrier-protein] synthase II: fabF.
  3-Oxododecanoyl-[acp] <=> (3R)-3-Hydroxydodecanoyl-[acyl-carrier protein]. (3R)-3-Hydroxydodecanoyl-[acyl-carrier protein] + NADP+ <=> 3-Oxododecanoyl-[acp] + NADPH + H+ (R04964, EC 1.1.1.100). Catalysed by 3-oxoacyl-[acyl-carrier protein] reductase: fabG, CAV_0869.
  (3R)-3-Hydroxydodecanoyl-[acyl-carrier protein] <=> trans-Dodec-2-enoyl-[acp]. (3R)-3-Hydroxydodecanoyl-[acyl-carrier protein] <=> trans-Dodec-2-enoyl-[acp] + H2O (R04965, EC 4.2.1.59). Catalysed by 3-hydroxyacyl-[acyl-carrier-protein] dehydratase: fabZ.
  Dodecanoyl-[acyl-carrier protein] + Malonyl-[acyl-carrier protein] <=> 3-Oxotetradecanoyl-[acp]. Dodecanoyl-[acyl-carrier protein] + Malonyl-[acyl-carrier protein] <=> 3-Oxotetradecanoyl-[acp] + CO2 + Acyl-carrier protein (R04726, EC 2.3.1.179). Catalysed by 3-oxoacyl-[acyl-carrier-protein] synthase II: fabF.
  3-Oxotetradecanoyl-[acp] <=> (3R)-3-Hydroxytetradecanoyl-[acyl-carrier protein]. (3R)-3-Hydroxytetradecanoyl-[acyl-carrier protein] + NADP+ <=> 3-Oxotetradecanoyl-[acp] + NADPH + H+ (R04566, EC 1.1.1.100). Catalysed by 3-oxoacyl-[acyl-carrier protein] reductase: fabG, CAV_0869.
  (3R)-3-Hydroxytetradecanoyl-[acyl-carrier protein] <=> trans-Tetradec-2-enoyl-[acp]. (3R)-3-Hydroxytetradecanoyl-[acyl-carrier protein] <=> trans-Tetradec-2-enoyl-[acp] + H2O (R04568, EC 4.2.1.59). Catalysed by 3-hydroxyacyl-[acyl-carrier-protein] dehydratase: fabZ.
  Tetradecanoyl-[acp] + Malonyl-[acyl-carrier protein] <=> 3-Oxohexadecanoyl-[acp]. Tetradecanoyl-[acp] + Malonyl-[acyl-carrier protein] <=> 3-Oxohexadecanoyl-[acp] + CO2 + Acyl-carrier protein (R04968, EC 2.3.1.179). Catalysed by 3-oxoacyl-[acyl-carrier-protein] synthase II: fabF.
  3-Oxohexadecanoyl-[acp] <=> (3R)-3-Hydroxypalmitoyl-[acyl-carrier protein]. (3R)-3-Hydroxypalmitoyl-[acyl-carrier protein] + NADP+ <=> 3-Oxohexadecanoyl-[acp] + NADPH + H+ (R04543, EC 1.1.1.100). Catalysed by 3-oxoacyl-[acyl-carrier protein] reductase: fabG, CAV_0869.
  (3R)-3-Hydroxypalmitoyl-[acyl-carrier protein] <=> trans-Hexadec-2-enoyl-[acp]. (3R)-3-Hydroxypalmitoyl-[acyl-carrier protein] <=> trans-Hexadec-2-enoyl-[acp] + H2O (R04544, EC 4.2.1.59). Catalysed by 3-hydroxyacyl-[acyl-carrier-protein] dehydratase: fabZ.
  3-Oxopropanoate <=> 3-Hydroxypropanoate. 3-Hydroxypropanoate + NADP+ <=> 3-Oxopropanoate + NADPH + H+ (R09289, EC 1.1.1.-). Catalysed by 3-hydroxy acid dehydrogenase / malonic semialdehyde reductase: CAV_0482.
  (3S)-Citramalyl-CoA <=> Acetyl-CoA + Pyruvate (R00237, EC 4.1.3.25). Catalysed by (S)-citramalyl-CoA lyase: CAV_1373.
  2-Hydroxymuconate <=> gamma-Oxalocrotonate (R03966, EC 5.3.2.6). Catalysed by 4-oxalocrotonate tautomerase: CAV_0079, CAV_1073.
  2-Hydroxy-5-methyl-cis,cis-muconate <=> 2-Oxo-5-methyl-cis-muconate (R05389, EC 5.3.2.6). Catalysed by 4-oxalocrotonate tautomerase: CAV_0079, CAV_1073.
  2-Oxoglutarate <=> L-Glutamate. L-Glutamate + NADP+ + H2O <=> 2-Oxoglutarate + Ammonia + NADPH + H+ (R00248, EC 1.4.1.13). Catalysed by glutamate synthase (NADPH) large chain: gltB (CAV_1704); glutamate synthase (NADPH) small chain: gltD (CAV_1721).
  D-Erythrose 4-phosphate + Glycerone phosphate <=> Sedoheptulose 1,7-bisphosphate. Sedoheptulose 1,7-bisphosphate <=> Glycerone phosphate + D-Erythrose 4-phosphate (R01829, EC 4.1.2.13). Catalysed by fructose-bisphosphate aldolase, class II: fbaA.
  L-Methionine <=> S-Adenosyl-L-methionine. Orthophosphate + Diphosphate + S-Adenosyl-L-methionine <=> ATP + L-Methionine + H2O (R00177, EC 2.5.1.6). Catalysed by S-adenosylmethionine synthetase: metK (CAV_1028).
  5'-Methylthioadenosine <=> 5-Methylthio-D-ribose. 5'-Methylthioadenosine + H2O <=> Adenine + 5-Methylthio-D-ribose (R01401, EC 3.2.2.9). Catalysed by adenosylhomocysteine/aminodeoxyfutalosine nucleosidase: pfs.
  5'-Methylthioadenosine <=> S-Methyl-5-thio-D-ribose 1-phosphate. 5'-Methylthioadenosine + Orthophosphate <=> Adenine + S-Methyl-5-thio-D-ribose 1-phosphate (R01402, EC 2.4.2.28). Catalysed by purine-nucleoside/S-methyl-5'-thioadenosine phosphorylase / adenosine deaminase: CAV_0266.
  trans-Anhydromevalonate 5-phosphate <=> Isopentenyl phosphate. trans-Anhydromevalonate 5-phosphate <=> Isopentenyl phosphate + CO2 (R12895, EC 4.1.1.126). Catalysed by flavin prenyltransferase: ubiX (CAV_1048).
  alpha-D-Glucose 6-phosphate <=> beta-D-Glucose 6-phosphate (R02739, EC 5.3.1.9). Catalysed by glucose-6-phosphate isomerase: pgi.
  2-Phosphoglycolate <=> Glycolate. 2-Phosphoglycolate + H2O <=> Glycolate + Orthophosphate (R01334, EC 3.1.3.18). Catalysed by phosphoglycolate phosphatase: CAV_0465, CAV_0961.
  Glycolate + Oxygen <=> Glyoxylate + Hydrogen peroxide (R00475, EC 1.1.3.15). Catalysed by glycolate dehydrogenase FAD-linked subunit: CAV_0660; glycolate dehydrogenase iron-sulfur subunit: CAV_0441.
  Demethylmenaquinol <=> Menaquinol. Demethylmenaquinol + S-Adenosyl-L-methionine <=> Menaquinol + S-Adenosyl-L-homocysteine (R09736, EC 2.1.1.163). Catalysed by demethylmenaquinone methyltransferase / 2-methoxy-6-polyprenyl-1,4-benzoquinol methylase: ubiE (CAV_0183).
  4-Hydroxybenzoate + all-trans-Polyprenyl diphosphate <=> 4-Hydroxy-3-polyprenylbenzoate. all-trans-Polyprenyl diphosphate + 4-Hydroxybenzoate <=> 4-Hydroxy-3-polyprenylbenzoate + Diphosphate (R05000, EC 2.5.1.39). Catalysed by 4-hydroxybenzoate polyprenyltransferase: ubiA (CAV_0196).
  4-Hydroxy-3-polyprenylbenzoate <=> 2-Polyprenylphenol. 2-Polyprenylphenol + CO2 <=> 4-Hydroxy-3-polyprenylbenzoate (R04985, EC 4.1.1.98). Catalysed by 4-hydroxy-3-polyprenylbenzoate decarboxylase: menA (CAV_1151); flavin prenyltransferase: ubiX.
  2-Methoxy-6-all-trans-polyprenyl-1,4-benzoquinol <=> 5-Methoxy-2-methyl-3-(all-trans-polyprenyl)benzene-1,4-diol. S-Adenosyl-L-methionine + 2-Methoxy-6-all-trans-polyprenyl-1,4-benzoquinol <=> S-Adenosyl-L-homocysteine + 5-Methoxy-2-methyl-3-(all-trans-polyprenyl)benzene-1,4-diol (R09737, EC 2.1.1.201). Catalysed by demethylmenaquinone methyltransferase / 2-methoxy-6-polyprenyl-1,4-benzoquinol methylase: ubiE.
  Coproporphyrin III <=> Fe-coproporphyrin III. Fe-coproporphyrin III + 2 H+ <=> Coproporphyrin III + Fe2+ (R11329, EC 4.99.1.9). Catalysed by protoporphyrin/coproporphyrin ferrochelatase: hemH.
  Nicotinate D-ribonucleotide <=> Deamino-NAD+. ATP + Nicotinate D-ribonucleotide <=> Diphosphate + Deamino-NAD+ (R03005, EC 2.7.7.18). Catalysed by nicotinate-nucleotide adenylyltransferase: nadD (CAV_0680).
  Deamino-NAD+ <=> NAD+. ATP + Deamino-NAD+ + Ammonia <=> AMP + Diphosphate + NAD+ (R00189, EC 6.3.1.5). Catalysed by NAD+ synthase: nadE (CAV_0618).
  L-Leucine <=> 4-Methyl-2-oxopentanoate. L-Leucine + 2-Oxoglutarate <=> 4-Methyl-2-oxopentanoate + L-Glutamate (R01090, EC 2.6.1.42). Catalysed by branched-chain amino acid aminotransferase: ilvE.
  D-Mannose 6-phosphate <=> D-Mannose 1-phosphate (R01818, EC 5.4.2.8). Catalysed by phosphomannomutase / phosphoglucomutase: CAV_0354.
  Oxaloacetate <=> L-Aspartate. L-Aspartate + 2-Oxoglutarate <=> Oxaloacetate + L-Glutamate (R00355, EC 2.6.1.1). Catalysed by aspartate aminotransferase: aspB.
  Anthraniloyl-CoA <=> 2-Methylquinolin-4-ol. Anthraniloyl-CoA + 2 Malonyl-CoA <=> 2-Methylquinolin-4-ol + 3 CO2 + 3 CoA (R12049, EC 2.3.1.-). Catalysed by acyl carrier protein: acpP2 (CAV_1282).
  Indoleglycerol phosphate <=> Indole. Indoleglycerol phosphate <=> Indole + D-Glyceraldehyde 3-phosphate (R02340, EC 4.2.1.20). Catalysed by tryptophan synthase alpha chain: trpA; tryptophan synthase beta chain: trpB.
  5,10-Methylenetetrahydrofolate <=> 5-Methyltetrahydrofolate. 5-Methyltetrahydrofolate + NAD+ <=> 5,10-Methylenetetrahydrofolate + NADH + H+ (R07168, EC 1.5.1.54). Catalysed by methylenetetrahydrofolate reductase (NADH): metF (CAV_1084).
  L-Threonine <=> 2-Oxobutanoate. L-Threonine <=> 2-Oxobutanoate + Ammonia (R00996, EC 4.3.1.19). Catalysed by threonine dehydratase: ilvA (CAV_0478).
  S-Adenosyl-L-homocysteine <=> S-Ribosyl-L-homocysteine. S-Adenosyl-L-homocysteine + H2O <=> S-Ribosyl-L-homocysteine + Adenine (R00194, EC 3.2.2.9). Catalysed by adenosylhomocysteine/aminodeoxyfutalosine nucleosidase: pfs.
  S-Ribosyl-L-homocysteine <=> L-Homocysteine. S-Ribosyl-L-homocysteine <=> (S)-4,5-Dihydroxypentane-2,3-dione + L-Homocysteine (R01291, EC 4.4.1.21). Catalysed by S-ribosylhomocysteine lyase: luxS (CAV_1725).
  7,8-Dihydroneopterin 3'-triphosphate <=> 6-Pyruvoyltetrahydropterin. 7,8-Dihydroneopterin 3'-triphosphate <=> 6-Pyruvoyltetrahydropterin + Triphosphate (R04286, EC 4.2.3.12). Catalysed by 6-pyruvoyltetrahydropterin/6-carboxytetrahydropterin synthase: queD.
  N-Acetyl-D-mannosamine 6-phosphate <=> N-Acetylneuraminate 9-phosphate. N-Acetylneuraminate 9-phosphate + Orthophosphate <=> N-Acetyl-D-mannosamine 6-phosphate + Phosphoenolpyruvate + H2O (R04435, EC 2.5.1.56). Catalysed by N-acetylneuraminate synthase: neuB.
  6-Amino-6-deoxyfutalosine <=> Futalosine. 6-Amino-6-deoxyfutalosine + H2O <=> Futalosine + Ammonia (R10695, EC 3.5.4.40). Catalysed by aminodeoxyfutalosine deaminase: CAV_0250.
  Ammonia <=> L-Glutamine. ATP + L-Glutamate + Ammonia <=> ADP + Orthophosphate + L-Glutamine (R00253, EC 6.3.1.2). Catalysed by glutamine synthetase: glnA (CAV_0513).
  (2R)-3-Sulfolactate <=> 3-Sulfopyruvate. (2R)-3-Sulfolactate + NAD+ <=> 3-Sulfopyruvate + NADH + H+ (R07136, EC 1.1.1.37). Catalysed by malate dehydrogenase: mdh.
  L-Arginine <=> L-Ornithine + Urea. L-Arginine + H2O <=> L-Ornithine + Urea (R00551, EC 3.5.3.1). Catalysed by arginase: CAV_1715.
  1-Dephospho-KDO2-lipid A <=> 1-PEtN-KDO2-lipid A. Phosphatidylethanolamine + 1-Dephospho-KDO2-lipid A <=> Diacylglycerol + 1-PEtN-KDO2-lipid A (R12202, EC 2.7.8.43). Catalysed by lipid A ethanolaminephosphotransferase: eptC (CAV_1469).
  L-Serine <=> Pyruvate. L-Serine <=> Pyruvate + Ammonia (R00220, EC 4.3.1.17, 4.3.1.19). Catalysed by L-serine dehydratase: sdaA (CAV_0045); threonine dehydratase: ilvA.
  8-Amino-7-(carboxyamino)nonanoate <=> Dethiobiotin. 8-Amino-7-(carboxyamino)nonanoate + ATP <=> Dethiobiotin + ADP + Orthophosphate (R12934, EC 6.3.3.3). Catalysed by dethiobiotin synthetase: bioD.
  D-Glucose 1-phosphate <=> CDP-glucose. CTP + D-Glucose 1-phosphate <=> Diphosphate + CDP-glucose (R00956, EC 2.7.7.33). Catalysed by glucose-1-phosphate cytidylyltransferase: CAV_0282, CAV_0298.
  CDP-4-dehydro-6-deoxy-D-glucose <=> CDP-4-dehydro-3,6-dideoxy-D-glucose. CDP-4-dehydro-3,6-dideoxy-D-glucose + NAD+ + H2O <=> CDP-4-dehydro-6-deoxy-D-glucose + NADH + H+ (R03391, EC 1.17.1.1). Catalysed by CDP-4-dehydro-6-deoxyglucose reductase, E1: CAV_0285, CAV_0295.
  CDP-4-dehydro-6-deoxy-D-glucose <=> CDP-4-dehydro-3,6-dideoxy-D-glucose. CDP-4-dehydro-3,6-dideoxy-D-glucose + NADP+ + H2O <=> CDP-4-dehydro-6-deoxy-D-glucose + NADPH + H+ (R03392, EC 1.17.1.1). Catalysed by CDP-4-dehydro-6-deoxyglucose reductase, E1: CAV_0285, CAV_0295.
  UDP-2-acetamido-2-deoxy-alpha-D-ribo-hex-3-uluronate <=> UDP-2-acetamido-3-amino-2,3-dideoxy-alpha-D-glucuronate. UDP-2-acetamido-2-deoxy-alpha-D-ribo-hex-3-uluronate + L-Glutamate <=> UDP-2-acetamido-3-amino-2,3-dideoxy-alpha-D-glucuronate + 2-Oxoglutarate (R10141, EC 2.6.1.98). Catalysed by UDP-2-acetamido-2-deoxy-ribo-hexuluronate aminotransferase: CAV_0737.
  UDP-2-acetamido-3-amino-2,3-dideoxy-alpha-D-glucuronate <=> UDP-2,3-diacetamido-2,3-dideoxy-alpha-D-glucuronate. Acetyl-CoA + UDP-2-acetamido-3-amino-2,3-dideoxy-alpha-D-glucuronate <=> CoA + UDP-2,3-diacetamido-2,3-dideoxy-alpha-D-glucuronate (R10100, EC 2.3.1.201). Catalysed by UDP-2-acetamido-3-amino-2,3-dideoxy-glucuronate N-acetyltransferase: CAV_1325.
  L-Arginine <=> Agmatine. L-Arginine <=> Agmatine + CO2 (R00566, EC 4.1.1.19). Catalysed by arginine decarboxylase: speA (CAV_1052).
  (S)-1-Pyrroline-5-carboxylate <=> L-Proline. L-Proline + NADP+ <=> (S)-1-Pyrroline-5-carboxylate + NADPH + H+ (R01251, EC 1.5.1.2). Catalysed by pyrroline-5-carboxylate reductase: proC (CAV_0622).
  Sulfate <=> Adenylyl sulfate. ATP + Sulfate <=> Diphosphate + Adenylyl sulfate (R00529, EC 2.7.7.4). Catalysed by sulfate adenylyltransferase subunit 1: cysN (CAV_1484); sulfate adenylyltransferase subunit 2: cysD (CAV_1485); sulfate adenylyltransferase: sat (CAV_0238).
  Adenylyl sulfate <=> 3'-Phosphoadenylyl sulfate. ATP + Adenylyl sulfate <=> ADP + 3'-Phosphoadenylyl sulfate (R00509, EC 2.7.1.25). Catalysed by adenylylsulfate kinase: cysC (CAV_1482).
  1-Acyl-sn-glycerol 3-phosphate <=> Phosphatidate. Phosphatidate + CoA <=> 1-Acyl-sn-glycerol 3-phosphate + Acyl-CoA (R02241, EC 2.3.1.51). Catalysed by 1-acyl-sn-glycerol-3-phosphate acyltransferase: plsC (CAV_1023).
  (S)-1-Pyrroline-5-carboxylate <=> L-Proline. L-Proline + NAD+ <=> (S)-1-Pyrroline-5-carboxylate + NADH + H+ (R01248, EC 1.5.1.2). Catalysed by pyrroline-5-carboxylate reductase: proC.
  Prephenate <=> Phenylpyruvate. Prephenate <=> Phenylpyruvate + H2O + CO2 (R01373, EC 4.2.1.51). Catalysed by chorismate mutase / prephenate dehydratase: pheA.
  Phenylpyruvate <=> L-Phenylalanine. L-Phenylalanine + 2-Oxoglutarate <=> Phenylpyruvate + L-Glutamate (R00694, EC 2.6.1.1, 2.6.1.9). Catalysed by aspartate aminotransferase: aspB; histidinol-phosphate aminotransferase: hisC, CAV_0303.
  L-Arogenate <=> L-Phenylalanine. L-Arogenate <=> L-Phenylalanine + H2O + CO2 (R00691, EC 4.2.1.51). Catalysed by chorismate mutase / prephenate dehydratase: pheA.
  D-Glucose 1-phosphate <=> D-Glucose 6-phosphate (R08639, EC 5.4.2.2). Catalysed by phosphomannomutase / phosphoglucomutase: CAV_0354.
  Ubiquinone + NADH + H+ => Ubiquinol + NAD+. Ubiquinone + NADH + H+ + 4 H+ <=> Ubiquinol + NAD+ + 4 H+ (R11945, EC 7.1.1.2). Catalysed by NADH-quinone oxidoreductase subunit F: CAV_0199.
  D-Ribose 5-phosphate <=> 5-Phospho-alpha-D-ribose 1-diphosphate. ATP + D-Ribose 5-phosphate <=> AMP + 5-Phospho-alpha-D-ribose 1-diphosphate (R01049, EC 2.7.6.1). Catalysed by ribose-phosphate pyrophosphokinase: prs (CAV_1275).
  Malonyl-[acyl-carrier protein] + Hexadecanoyl-[acp] <=> 3-Oxostearoyl-[acp]. Hexadecanoyl-[acp] + Malonyl-[acyl-carrier protein] <=> 3-Oxostearoyl-[acp] + Acyl-carrier protein + CO2 (R07762, EC 2.3.1.179). Catalysed by 3-oxoacyl-[acyl-carrier-protein] synthase II: fabF.
  3-Oxostearoyl-[acp] <=> (3R)-3-Hydroxyoctadecanoyl-[acyl-carrier protein]. 3-Oxostearoyl-[acp] + NADPH + H+ <=> (3R)-3-Hydroxyoctadecanoyl-[acyl-carrier protein] + NADP+ (R07763, EC 1.1.1.100). Catalysed by 3-oxoacyl-[acyl-carrier protein] reductase: fabG, CAV_0869.
  (3R)-3-Hydroxyoctadecanoyl-[acyl-carrier protein] <=> (2E)-Octadecenoyl-[acp]. (3R)-3-Hydroxyoctadecanoyl-[acyl-carrier protein] <=> (2E)-Octadecenoyl-[acp] + H2O (R07764, EC 2.3.1.-, 4.2.1.-). Catalysed by 3-hydroxyacyl-[acyl-carrier-protein] dehydratase: fabZ.
  CoA <=> Acyl-carrier protein. CoA + Apo-[acyl-carrier protein] <=> Adenosine 3',5'-bisphosphate + Acyl-carrier protein (R01625, EC 2.7.8.7). Catalysed by holo-[acyl-carrier protein] synthase: acpS (CAV_0352).
  Propanoyl-CoA <=> Propanoyl phosphate. Propanoyl-CoA + Orthophosphate <=> Propanoyl phosphate + CoA (R00921, EC 2.3.1.8). Catalysed by phosphate acetyltransferase: pta.
  Fumarate <=> L-Aspartate. L-Aspartate <=> Fumarate + Ammonia (R00490, EC 4.3.1.1). Catalysed by aspartate ammonia-lyase: aspA (CAV_0083).
  L-Glutamate <=> L-Glutamine. L-Glutamine + H2O <=> L-Glutamate + Ammonia (R00256, EC 3.5.1.2, 6.3.5.5). Catalysed by carbamoyl-phosphate synthase large subunit: carB; carbamoyl-phosphate synthase small subunit: carA; phosphoribosylformylglycinamidine synthase subunit PurQ / glutaminase: purQ.
  L-Glutamate <=> D-Glutamate (R00260, EC 5.1.1.3). Catalysed by glutamate racemase: murI (CAV_1379).
  2-Oxoglutarate <=> L-Glutamate. 2 L-Glutamate + NADP+ <=> L-Glutamine + 2-Oxoglutarate + NADPH + H+ (R00114, EC 1.4.1.13). Catalysed by glutamate synthase (NADPH) large chain: gltB; glutamate synthase (NADPH) small chain: gltD.
  L-Glutamate <=> (S)-1-Pyrroline-5-carboxylate. (S)-1-Pyrroline-5-carboxylate + NAD+ + 2 H2O <=> L-Glutamate + NADH + H+ (R00707, EC 1.2.1.88). Catalysed by RHH-type transcriptional regulator, proline utilization regulon repressor / proline dehydrogenase / delta 1-pyrroline-5-carboxylate dehydrogenase: putA.
  (4R)-4-Hydroxy-2-oxoglutarate <=> L-erythro-4-Hydroxyglutamate. L-erythro-4-Hydroxyglutamate + 2-Oxoglutarate <=> (4R)-4-Hydroxy-2-oxoglutarate + L-Glutamate (R05052, EC 2.6.1.1). Catalysed by aspartate aminotransferase: aspB.
  L-erythro-4-Hydroxyglutamate <=> L-1-Pyrroline-3-hydroxy-5-carboxylate. L-1-Pyrroline-3-hydroxy-5-carboxylate + NAD+ + 2 H2O <=> L-erythro-4-Hydroxyglutamate + NADH + H+ (R04444, EC 1.2.1.88). Catalysed by RHH-type transcriptional regulator, proline utilization regulon repressor / proline dehydrogenase / delta 1-pyrroline-5-carboxylate dehydrogenase: putA.
  L-erythro-4-Hydroxyglutamate <=> L-1-Pyrroline-3-hydroxy-5-carboxylate. L-1-Pyrroline-3-hydroxy-5-carboxylate + NADP+ + 2 H2O <=> L-erythro-4-Hydroxyglutamate + NADPH + H+ (R04445, EC 1.2.1.88). Catalysed by RHH-type transcriptional regulator, proline utilization regulon repressor / proline dehydrogenase / delta 1-pyrroline-5-carboxylate dehydrogenase: putA.
  L-erythro-4-Hydroxyglutamate <=> L-4-Hydroxyglutamate semialdehyde. L-erythro-4-Hydroxyglutamate + NADH + H+ <=> L-4-Hydroxyglutamate semialdehyde + NAD+ + H2O (R05051, EC 1.2.1.88). Catalysed by RHH-type transcriptional regulator, proline utilization regulon repressor / proline dehydrogenase / delta 1-pyrroline-5-carboxylate dehydrogenase: putA.
  (4R)-4-Hydroxy-2-oxoglutarate <=> L-erythro-4-Hydroxyglutamate. D-Aspartate + (4R)-4-Hydroxy-2-oxoglutarate <=> Oxaloacetate + L-erythro-4-Hydroxyglutamate (R05053, EC 2.6.1.21). Catalysed by D-alanine transaminase: CAV_0656.
  Glyoxylate <=> Glycolate. Glycolate + Acceptor <=> Glyoxylate + Reduced acceptor (R00476, EC 1.1.99.14). Catalysed by glycolate dehydrogenase FAD-linked subunit: CAV_0660; glycolate dehydrogenase iron-sulfur subunit: CAV_0441.
  alpha-Aminopropiononitrile <=> Alanine. alpha-Aminopropiononitrile + 2 H2O <=> Alanine + Ammonia (R03542, EC 3.5.5.1). Catalysed by nitrilase: CAV_0361.
  gamma-Amino-gamma-cyanobutanoate <=> Glutamate. gamma-Amino-gamma-cyanobutanoate + 2 H2O <=> Glutamate + Ammonia (R01887, EC 3.5.5.1). Catalysed by nitrilase: CAV_0361.
  Pyruvate <=> (R)-Lactate. (R)-Lactate + Acceptor <=> Pyruvate + Reduced acceptor (R00297, EC 1.1.99.6). Catalysed by D-lactate dehydrogenase: CAV_0857.
  Pyruvate <=> L-Cysteine. L-Cysteine + H2O <=> Hydrogen sulfide + Pyruvate + Ammonia (R00782, EC 4.4.1.13). Catalysed by cysteine-S-conjugate beta-lyase: metC; cysteine-S-conjugate beta-lyase: CAV_1286.
  L-Cystine <=> Thiocysteine. L-Cystine + H2O <=> Pyruvate + Ammonia + Thiocysteine (R02408, EC 4.4.1.13). Catalysed by cysteine-S-conjugate beta-lyase: metC; cysteine-S-conjugate beta-lyase: CAV_1286.
  L-Cysteate <=> 3-Sulfopyruvate. L-Cysteate + 2-Oxoglutarate <=> 3-Sulfopyruvate + L-Glutamate (R02433, EC 2.6.1.1). Catalysed by aspartate aminotransferase: aspB.
  Pyruvate <=> D-Alanine. D-Alanine + 2-Oxoglutarate <=> Pyruvate + D-Glutamate (R01148, EC 2.6.1.21). Catalysed by D-alanine transaminase: CAV_0656.
  D-Alanine <=> D-Alanyl-D-alanine. ATP + 2 D-Alanine <=> ADP + Orthophosphate + D-Alanyl-D-alanine (R01150, EC 6.3.2.4). Catalysed by D-alanine-D-alanine ligase: ddlA (CAV_0640).
  Pyruvate <=> D-Alanine. D-Amino acid + Pyruvate <=> 2-Oxo acid + D-Alanine (R01344, EC 2.6.1.21). Catalysed by D-alanine transaminase: CAV_0656.
  3-Sulfinylpyruvate <=> 3-Sulfino-L-alanine. 3-Sulfino-L-alanine + 2-Oxoglutarate <=> 3-Sulfinylpyruvate + L-Glutamate (R02619, EC 2.6.1.1). Catalysed by aspartate aminotransferase: aspB.
  L-Cysteine + [Enzyme]-cysteine <=> [Enzyme]-S-sulfanylcysteine. [Enzyme]-cysteine + L-Cysteine <=> [Enzyme]-S-sulfanylcysteine + L-Alanine (R07460, EC 2.8.1.7). Catalysed by cysteine desulfurase: iscS (CAV_1311).
  Mercaptopyruvate <=> L-Cysteine. L-Cysteine + 2-Oxoglutarate <=> Mercaptopyruvate + Glutamate (R00896, EC 2.6.1.1). Catalysed by aspartate aminotransferase: aspB.
  Phosphoenolpyruvate <=> Pyruvate. Nucleoside triphosphate + Pyruvate <=> NDP + Phosphoenolpyruvate (R02320, EC 2.7.1.40). Catalysed by pyruvate kinase: pykF.
  D-Glutamate <=> D-Glutamine. D-Glutamine + H2O <=> D-Glutamate + Ammonia (R01579, EC 3.5.1.2). Catalysed by phosphoribosylformylglycinamidine synthase subunit PurQ / glutaminase: purQ.
  (9Z,12Z,15Z)-Octadecatrienoic acid <=> Phosphatidylcholine. Phosphatidylcholine + H2O <=> 1-Acyl-sn-glycero-3-phosphocholine + (9Z,12Z,15Z)-Octadecatrienoic acid (R07859, EC 3.1.1.4). Catalysed by phospholipase A1/A2: pldA (CAV_1171).
  (9Z,12Z,15Z)-Octadecatrienoic acid <=> Phosphatidylcholine. Phosphatidylcholine + H2O <=> 2-Acyl-sn-glycero-3-phosphocholine + (9Z,12Z,15Z)-Octadecatrienoic acid (R07860, EC 3.1.1.32). Catalysed by phospholipase A1/A2: pldA.
  D-Phenylalanine <=> Phenylpyruvate. D-Phenylalanine + 2-Oxoglutarate <=> Phenylpyruvate + D-Glutamate (R01582, EC 2.6.1.21). Catalysed by D-alanine transaminase: CAV_0656.
  GTP <=> Guanosine 3'-diphosphate 5'-triphosphate. ATP + GTP <=> AMP + Guanosine 3'-diphosphate 5'-triphosphate (R00429, EC 2.7.6.5). Catalysed by GTP diphosphokinase / guanosine-3',5'-bis(diphosphate) 3'-diphosphatase: spoT (CAV_1292).
  Guanosine 3'-diphosphate 5'-triphosphate <=> Guanosine 3',5'-bis(diphosphate). Guanosine 3'-diphosphate 5'-triphosphate + H2O <=> Guanosine 3',5'-bis(diphosphate) + Orthophosphate (R03409, EC 3.6.1.11, 3.6.1.40). Catalysed by exopolyphosphatase / guanosine-5'-triphosphate,3'-diphosphate pyrophosphatase: CAV_0438, gppA (CAV_1255).
  Guanosine 3',5'-bis(diphosphate) <=> GDP. Guanosine 3',5'-bis(diphosphate) + H2O <=> GDP + Diphosphate (R00336, EC 3.1.7.2). Catalysed by GTP diphosphokinase / guanosine-3',5'-bis(diphosphate) 3'-diphosphatase: spoT.
  GDP <=> GTP. GTP + Pyruvate <=> GDP + Phosphoenolpyruvate (R00430, EC 2.7.1.40). Catalysed by pyruvate kinase: pykF.
  3',5'-Cyclic GMP <=> GMP. 3',5'-Cyclic GMP + H2O <=> GMP (R01234, EC 3.1.4.17). Catalysed by 3',5'-cyclic-nucleotide phosphodiesterase: CAV_0970.
  Guanine <=> GMP. GMP + Diphosphate <=> Guanine + 5-Phospho-alpha-D-ribose 1-diphosphate (R01229, EC 2.4.2.22). Catalysed by xanthine phosphoribosyltransferase: CAV_1191.
  Xanthine <=> Xanthosine 5'-phosphate. Xanthosine 5'-phosphate + Diphosphate <=> Xanthine + 5-Phospho-alpha-D-ribose 1-diphosphate (R02142, EC 2.4.2.22). Catalysed by xanthine phosphoribosyltransferase: CAV_1191.
  Xanthosine 5'-phosphate <=> Xanthosine. Xanthosine 5'-phosphate + H2O <=> Xanthosine + Orthophosphate (R02719, EC 3.1.3.5). Catalysed by 5'/3'-nucleotidase: surE.
  dGTP <=> dGMP. dGTP + H2O <=> dGMP + Diphosphate (R01855, EC 3.6.1.-). Catalysed by XTP/dITP diphosphohydrolase: CAV_1195.
  Deoxyguanosine <=> dGMP. dGMP + H2O <=> Deoxyguanosine + Orthophosphate (R01968, EC 3.1.3.5). Catalysed by 5'/3'-nucleotidase: surE.
  Tetrahydrofolate <=> 10-Formyltetrahydrofolate. 10-Formyltetrahydrofolate + H2O <=> Formate + Tetrahydrofolate (R00944, EC 3.5.1.10). Catalysed by formyltetrahydrofolate deformylase: purU (CAV_0927).
  Folinic acid <=> 5,10-Methenyltetrahydrofolate. ATP + Folinic acid + H+ <=> ADP + Orthophosphate + 5,10-Methenyltetrahydrofolate (R02301, EC 6.3.3.2). Catalysed by 5-formyltetrahydrofolate cyclo-ligase: CAV_0664.
  Tetrahydrofolate <=> 10-Formyltetrahydrofolate. L-Methionyl-tRNA + 10-Formyltetrahydrofolate <=> Tetrahydrofolate + N-Formylmethionyl-tRNA (R03940, EC 2.1.2.9). Catalysed by methionyl-tRNA formyltransferase: CAV_1216, fmt (CAV_1358).
  Tetrahydrofolate <=> 5,10-Methenyltetrahydrofolate. 5'-Phosphoribosylglycinamide + 5,10-Methenyltetrahydrofolate + H2O <=> 5'-Phosphoribosyl-N-formylglycinamide + Tetrahydrofolate (R04326, EC 2.1.2.2). Catalysed by phosphoribosylglycinamide formyltransferase 1: purN.
  L-Methionine <=> Methanethiol. O-Acetyl-L-homoserine + Methanethiol <=> L-Methionine + Acetate (R00651, EC 2.5.1.49). Catalysed by O-acetylhomoserine (thiol)-lyase: metY (CAV_1717).
  Adenylyl sulfate <=> P1,P4-Bis(5'-adenosyl)tetraphosphate. Adenylyl sulfate + ATP <=> Sulfate + P1,P4-Bis(5'-adenosyl)tetraphosphate (R01618, EC 2.7.7.53). Catalysed by ATP adenylyltransferase: CAV_1238.
  Adenosine <=> Adenine. Adenosine + Orthophosphate <=> Adenine + alpha-D-Ribose 1-phosphate (R01561, EC 2.4.2.1). Catalysed by purine-nucleoside/S-methyl-5'-thioadenosine phosphorylase / adenosine deaminase: CAV_0266.
  AMP <=> Adenine. AMP + Diphosphate <=> Adenine + 5-Phospho-alpha-D-ribose 1-diphosphate (R00190, EC 2.4.2.7). Catalysed by adenine phosphoribosyltransferase: apt (CAV_1264).
  P1,P4-Bis(5'-adenosyl)tetraphosphate <=> ADP. ADP + ATP <=> Orthophosphate + P1,P4-Bis(5'-adenosyl)tetraphosphate (R00126, EC 2.7.7.53). Catalysed by ATP adenylyltransferase: CAV_1238.
  3',5'-Cyclic AMP <=> AMP. 3',5'-Cyclic AMP + H2O <=> AMP (R00191, EC 3.1.4.17). Catalysed by 3',5'-cyclic-nucleotide phosphodiesterase: CAV_0970.
  dATP <=> dADP. dATP + Pyruvate <=> dADP + Phosphoenolpyruvate (R01138, EC 2.7.1.40). Catalysed by pyruvate kinase: pykF.
